Cardiolipin Biosynthesis CL(18:0/18:0/22:5(7Z,10Z,13Z,16Z,19Z)/22:5(7Z,10Z,13Z,16Z,19Z)) (SMP0078285, PW079301)

Organism: Bos taurus
Category: Metabolic

Reactions and transport
1. NADH + Dihydroxyacetone phosphate + Hydrogen Ion => NAD + Glycerol 3-phosphate; catalysed by Glycerol-3-phosphate dehydrogenase [NAD(+)], cytoplasmic (GPD1)
2. Stearoyl-CoA + Glycerol 3-phosphate => Coenzyme A + LPA(18:0/0:0); catalysed by Dihydroxyacetone phosphate acyltransferase (GNPAT)
3. Stearoyl-CoA + LPA(18:0/0:0) => Coenzyme A + PA(18:0/18:0); catalysed by 1-acyl-sn-glycerol-3-phosphate acyltransferase delta (AGPAT4)
4. Transport: PA(18:0/18:0) [Mitochondrial Outer Membrane] => PA(18:0/18:0) [Mitochondrial Inner Membrane]
5. Cytidine triphosphate + PA(18:0/18:0) => Pyrophosphate + CDP-DG(18:0/18:0); catalysed by Phosphatidate cytidylyltransferase 2 (CDS2); EC 2.7.7.41
6. CDP-DG(18:0/18:0) + Glycerol 3-phosphate => Cytidine monophosphate + PGP(18:0/18:0); catalysed by CDP-diacylglycerol--glycerol-3-phosphate 3-phosphatidyltransferase, mitochondrial (PGS1); EC 2.7.8.5
7. Water + PGP(18:0/18:0) => PG(18:0/18:0) + Phosphate; catalysed by Protein tyrosine phosphatase, mitochondrial 1 (PTPMT1)
8. PG(18:0/18:0) + CDP-DG(22:5(7Z,10Z,13Z,16Z,19Z)/22:5(7Z,10Z,13Z,16Z,19Z)) => Cytidine monophosphate + CL(18:0/18:0/22:5(7Z,10Z,13Z,16Z,19Z)/22:5(7Z,10Z,13Z,16Z,19Z)); catalysed by CRLS1 protein (CRLS1)

Linked pathways
Glycolysis via Dihydroxyacetone phosphate

Proteins
Glycerol-3-phosphate dehydrogenase [NAD(+)], cytoplasmic (GPD1, Q5EA88); Phosphatidate cytidylyltransferase 2 (CDS2, A0JNC1); Dihydroxyacetone phosphate acyltransferase (GNPAT, A4IF87); CDP-diacylglycerol--glycerol-3-phosphate 3-phosphatidyltransferase, mitochondrial (PGS1, Q2KJ28); CRLS1 protein (CRLS1, A5PJS7); Protein tyrosine phosphatase, mitochondrial 1 (PTPMT1, Q2NKZ7); 1-acyl-sn-glycerol-3-phosphate acyltransferase delta (AGPAT4, Q5E9R2)

Metabolites
CDP-DG(18:0/18:0); CDP-DG(22:5(7Z,10Z,13Z,16Z,19Z)/22:5(7Z,10Z,13Z,16Z,19Z)); CL(18:0/18:0/22:5(7Z,10Z,13Z,16Z,19Z)/22:5(7Z,10Z,13Z,16Z,19Z)); Coenzyme A; Cytidine monophosphate; Cytidine triphosphate; Dihydroxyacetone phosphate; Glycerol 3-phosphate; Hydrogen Ion; LPA(18:0/0:0); NAD; NADH; PA(18:0/18:0); PG(18:0/18:0); PGP(18:0/18:0); Phosphate; Pyrophosphate; Stearoyl-CoA; Water

Description
Cardiolipin (CL) is an important component of the inner mitochondrial membrane where it constitutes about 20% of the total lipid composition. It is essential for the optimal function of numerous enzymes that are involved in mitochondrial energy metabolism. (Wikipedia) Cardiolipin biosynthesis occurs mainly in the mitochondria, but there also exists an alternative synthesis route for CDP-diacylglycerol that takes place in the endoplasmic reticulum. This second route may supplement this pathway. All membrane-localized enzymes are coloured dark green in the image. First, dihydroxyacetone phosphate (or glycerone phosphate) from glycolysis is used by the cytosolic enzyme glycerol-3-phosphate dehydrogenase [NAD(+)] to synthesize sn-glycerol 3-phosphate. Second, the mitochondrial outer membrane enzyme glycerol-3-phosphate acyltransferase esterifies an acyl-group to the sn-1 position of sn-glycerol 3-phosphate to form 1-acyl-sn-glycerol 3-phosphate (lysophosphatidic acid or LPA). Third, the enzyme 1-acyl-sn-glycerol-3-phosphate acyltransferase converts LPA into phosphatidic acid (PA or 1,2-diacyl-sn-glycerol 3-phosphate) by esterifying an acyl-group to the sn-2 position of the glycerol backbone. PA is then transferred to the inner mitochondrial membrane to continue cardiolipin synthesis. Fourth, magnesium-dependent phosphatidate cytidylyltransferase catalyzes the conversion of PA into CDP-diacylglycerol. Fifth, CDP-diacylglycerol--glycerol-3-phosphate 3-phosphatidyltransferase synthesizes phosphatidylglycerophosphate (PGP). Sixth, phosphatidylglycerophosphatase and protein-tyrosine phosphatase dephosphorylates PGP to form phosphatidylglycerol (PG). Last, cardiolipin synthase catalyzes the synthesis of cardiolipin by transferring a phosphatidyl group from a second CDP-diacylglycerol to PG. It requires a divalent metal cation cofactor.